One subsystem of 1232659.5 (emmamglass/PATHGENN), a genome-scale metabolic model of Haemophilus influenzae 2019: 7 reactions and 9 genes.
The model file names no subsystems; reactions are grouped by the subsystem or pathway that their identifiers have in BiGG, VMH, KEGG or MetaCyc, so a group may be only a fragment of its pathway.
Identifiers like hil:HICON_16250 are KEGG genes, often of other species, which seem to stand in for this genome's matching genes.

1. 6-Carboxyhexanoyl-Coa:L-Alanine C-Carboxyhexanoyltransferase (Decarboxylating), EC 2.3.1.47
   L-Alanine + Pimeloyl-CoA + H+ <=> 8-Amino-7-oxononanoate + CoA + CO2  (cytosol)
   Genes: hil:HICON_16250

2. 7,8-diaminonanoate transaminase, EC 2.6.1.62
   S-Adenosyl-L-methionine + 8-Amino-7-oxononanoate <=> S-Adenosyl-4-methylthio-2-oxobutanoate + 7-8-Diaminononanoate  (cytosol)
   Genes: hil:HICON_16240

3. 7,8-Diaminononanoate:carbon-dioxide cyclo-ligase, EC 6.3.3.3
   7-8-Diaminononanoate + ATP + CO2 => Dethiobiotin + ADP + Phosphate + 3 H+  (cytosol)
   Genes: hic:NTHIC486_01263 or sgl:SG1466 or hia:H733_1140

4. Pimelyl-[Acyl-Carrier Protein] Methyl Ester Hydrolase, EC 3.1.1.85
   O-[S-(6-methoxycarbonylhexanoyl)pantetheine-4'-phosphoryl]-L-serine(1-) residue + H2O <=> 7-Hydroxy-7-oxoheptanoyl-[acyl-carrier protein] + Methanol  (cytosol)
   Genes: hif:HIBPF_08960

5. S-Adenosyl-L-Methionine:Malonyl-Coa O-Methyltransferase, EC 2.1.1.197
   S-Adenosyl-L-methionine + Malonyl-CoA <=> Malonyl-CoA methyl ester + S-Adenosyl-homocysteine  (cytosol)
   Genes: hia:H733_1141 or xtn:FD63_09970

6. Biotin:CoA ligase (AMP-forming), EC 6.2.1.11, 6.3.4.10, 6.3.4.11
   BIOT + ATP => Biotinyl-5-AMP + PPi  (cytosol)
   Genes: hic:NTHIC486_00772

7. Biotinyl-5'-AMP:apo-[carboxylase] ligase (AMP-forming), EC 6.3.4.10, 6.3.4.11, 6.3.4.15
   Apo-[carboxylase] + Biotinyl-5-AMP <=> AMP + 2 H+ + Holo-[carboxylase]  (cytosol)
   Genes: hic:NTHIC486_00772

Genes: hil:HICON_16250, hif:HIBPF_08960, hic:NTHIC486_01263, sgl:SG1466, hia:H733_1140, hia:H733_1141, xtn:FD63_09970, hil:HICON_16240, hic:NTHIC486_00772

Subsystem: Biotin metabolism